AGORA2 Escherichia coli 1 2264: Ascorbate and aldarate metabolism
Organism: Escherichia coli 1 2264
8 reactions and 11 genes.

1. 2-Dehydro-3-deoxy-L-arabinonate hydro-lyase (2DDPENTHL), EC 4.2.1.43
   2-Dehydro-3-deoxy-L-pentonate → 2,5-Dioxopentanoate + H2O  (cytosol)
   Genes: EC12264_RS19840 or WP_000048190.1

2. L-ascorbate 6-phosphate lactonase (ASCBPL), EC 3.1.1.-
   L-ascorbate-6-phosphate + H2O → 3-keto-L-gulonate-6-phosphate + H+  (cytosol)
   Genes: EC12264_RS07505

3. galactarate dehydratase (GALCTD), EC 4.2.1.42
   D-Galactarate → 5-Dehydro-4-deoxy-D-glucarate + H2O  (cytosol)
   Genes: EC12264_RS14590 or (EC12264_RS10045 or WP_001226604.1)

4. 5-dehydro-4-deoxyglucarate aldolase (GLCRAL), EC 4.1.2.20
   5-Dehydro-4-deoxy-D-glucarate → 2-Hydroxy-3-oxopropanoate + Pyruvate  (cytosol)
   Genes: EC12264_RS14575

5. 2-dehydro-3-deoxyglucarate aldolase (EC 4.1.2.20) (2DH3DGLCA)
   2-Hydroxy-3-oxopropanoate + Pyruvate ⇌ 2-Dehydro-3-deoxy-D-glucarate  (cytosol)
   Genes: EC12264_RS14575

6. glucarate dehydratase (GLCRD), EC 4.2.1.40
   D-glucarate(2-) → 5-Dehydro-4-deoxy-D-glucarate + H2O  (cytosol)
   Genes: WP_000211815.1 or EC12264_RS03815 or WP_000098237.1

7. D-glucarate hydro-lyase (GLCRHL), EC 4.2.1.40
   D-glucarate(2-) → 2-Dehydro-3-deoxy-D-glucarate + H2O  (cytosol)
   Genes: WP_000098237.1 or EC12264_RS03815 or WP_000211815.1

8. L-Gulono-1,4-lactone lactonohydrolase (LGCN14LACH)
   L-gulono-1,4-lactone + H2O ⇌ L-gulonate + H+  (cytosol)
   Genes: WP_000635528.1

Genes: EC12264_RS19840, WP_000048190.1, EC12264_RS14575, EC12264_RS07505, EC12264_RS14590, EC12264_RS10045, WP_001226604.1, WP_000211815.1, EC12264_RS03815, WP_000098237.1, WP_000635528.1